Model Exported from COBRA Toolbox (kelseymbLAB/Chang-Lab-Protocols): Galactose metabolism
Organism: an organism or community that the file does not name
6 reactions and 3 genes.

1. Melibiitol galactohydrolase, EC 3.2.1.22
   H2O + Melibiitol <-> D-Sorbitol + Alpha D galactose  (cytosol)
   Genes: A0A809MVM9
   KEGG R02926; MetaNetX MNXR101463
   Note: edited version of an AGORA reaction

2. Epimelibiose galactohydrolase, EC 3.2.1.22
   H2O + Epimelibiose <-> D-Mannose + Alpha D galactose  (cytosol)
   Genes: A0A809MVM9
   KEGG R01329, R06142; MetaNetX MNXR97918
   Note: edited version of an AGORA reaction

3. 1 alpha D Galactosyl myo inositol galactohydrolase, EC 3.2.1.22
   H2O + 1 alpha D Galactosyl myo inositol <-> Myo-Inositol + Alpha D galactose  (cytosol)
   Genes: A0A809MVM9
   KEGG R01194, R06093; MetaNetX MNXR99984
   Note: gene identified during dm57 curation, occum's razor for myo-inositol

4. Galactosylglycerol galactohydrolase, EC 3.2.1.22
   H2O + Galactosylglycerol <-> Glycerol + Alpha D galactose  (cytosol)
   Genes: A0A809MVM9
   KEGG R01104; MetaNetX MNXR100115
   Note: evidence for other carbon sugar sources across various literature

5. 6-phospho-beta-galactosidase
   H2O + Lactose-6-phosphate -> D-glucose + D-Galactose 6-phosphate  (cytosol)
   Genes: A0A7S7JH44 or C7TCL3
   MetaNetX MNXR95101

6. Alpha D glucoside glucohydrase, EC 3.2.1.20, 3.2.1.22
   H2O + Melibiose -> D-glucose + Alpha D galactose  (cytosol)
   Genes: A0A7S7JH44 or C7TCL3
   KEGG R01101, R06091; MetaNetX MNXR97317